Experimental tye|Heme and Siroheme Biosynthesis in an organism or community that the file does not name
Subsystem of TBepimetabat149Balanced (celawson87/reverseEcology), a genome-scale metabolic model of an organism or community that the file does not name. It holds 4 reactions and 4 genes.

1. Uroporphyrinogen I carboxy-lyase (rxn03384), EC 4.1.1.37
   4 H+ + UroporphyrinogenI <-> 4 CO2 + CoproporphyrinogenI  (cytoplasm)
   Genes: kb|g.236042.CDS.743

2. Uroporphyrinogen-III carboxy-lyase (rxn02288), EC 4.1.1.37
   4 H+ + UroporphyrinogenIII <-> 4 CO2 + CoproporphyrinogenIII  (cytoplasm)
   Genes: kb|g.236042.CDS.743

3. Porphobilinogen ammonia-lyase (polymerizing) (rxn00060), EC 2.5.1.61, 4.3.1.8
   H2O + 4 Porphobilinogen -> 4 NH3 + Hydroxymethylbilane  (cytoplasm)
   Genes: kb|g.236042.CDS.76 or kb|g.236042.CDS.77

4. Protoporphyrinogen-IX:oxygen oxidoreductase (rxn02304), EC 1.3.3.4
   3 O2 + 2 ProtoporphyrinogenIX <-> 6 H2O + 2 Protoporphyrin  (cytoplasm)
   Genes: kb|g.236042.CDS.183

Genes: kb|g.236042.CDS.743, kb|g.236042.CDS.76, kb|g.236042.CDS.77, kb|g.236042.CDS.183